AGORA2 Acinetobacter baumannii AB 1594 8: Lysine metabolism
Organism: Acinetobacter baumannii AB 1594 8
11 reactions and 17 genes.

reaction | equation | compartment | EC | gene rule | PMID
4HTHDS: 4-hydroxy-tetrahydrodipicolinate synthase | L-Aspartate 4-semialdehyde + Pyruvate ⇌ 4-hydroxy-tetrahydrodipicolinate + H2O + H+ | cytosol | - | 1221247.3.1635.peg or 1221247.3.1770.peg or 1221247.3.2594.peg | -
4HTHDR: 4-hydroxy-tetrahydrodipicolinate reductase | 4-hydroxy-tetrahydrodipicolinate + H+ + NADH ⇌ H2O + NAD+ + 2,3,4,5-Tetrahydrodipicolinate | cytosol | - | 1221247.3.247.peg | -
26DAPLLAT: L,L-diaminopimelate aminotransferase | LL-2,6-Diaminoheptanedioate + 2-Oxoglutarate ⇌ L-glutamate + H2O + H+ + 2,3,4,5-Tetrahydrodipicolinate | cytosol | 2.6.1.83 | 1221247.3.2961.peg | -
ACEDIPIT: Acetyl-L,L-diaminopimelate aminotransferase | 2-Oxoglutarate + N6-Acetyl-LL-2,6-diaminoheptanedioate ⇌ N Acetyl L 2 amino 6 oxopimelate + L-glutamate | cytosol | 2.6.1.- | 1221247.3.112.peg or 1221247.3.706.peg or 1221247.3.839.peg | -
SDPTA: succinyldiaminopimelate transaminase | 2-Oxoglutarate + N-Succinyl-LL-2,6-diaminoheptanedioate ⇌ L-glutamate + N-Succinyl-2-L-amino-6-oxoheptanedioate | cytosol | 2.6.1.17 | 1221247.3.2373_9.peg | -
THDPS: tetrahydrodipicolinate succinylase | H2O + Succinyl-CoA + 2,3,4,5-Tetrahydrodipicolinate → CoA + N-Succinyl-2-L-amino-6-oxoheptanedioate | cytosol | 2.3.1.117 | 1221247.3.95.peg | -
DAPDA: N-acetyl-L,L-diaminopimelate deacetylase | H2O + N6-Acetyl-LL-2,6-diaminoheptanedioate ⇌ LL-2,6-Diaminoheptanedioate + Acetate | cytosol | 3.5.1.47 | 1221247.3.155_17.peg | -
DAPE: diaminopimelate epimerase | LL-2,6-Diaminoheptanedioate ⇌ meso-2,6-Diaminoheptanedioate | cytosol | 5.1.1.7 | B743_RS0100780 | -
DAPDC: diaminopimelate decarboxylase | meso-2,6-Diaminoheptanedioate + H+ → CO2 + L-lysine | cytosol | 4.1.1.20 | 1221247.3.1169_22.peg or 1221247.3.3182_21.peg or 1221247.3.620_22.peg | -
LYSAM: Lysine 2,3-aminomutase (EC 5.4.3.2) | L-lysine ⇌ (3S)-3,6-Diaminohexanoate | cytosol | 5.4.3.2 | B743_RS0103460 | -
SDPDS: succinyl-diaminopimelate desuccinylase | H2O + N-Succinyl-LL-2,6-diaminoheptanedioate → LL-2,6-Diaminoheptanedioate + Succinate | cytosol | 3.5.1.18 | 1221247.3.3153.peg | -

Genes: 1221247.3.2961.peg, 1221247.3.247.peg, 1221247.3.1635.peg, 1221247.3.1770.peg, 1221247.3.2594.peg, 1221247.3.112.peg, 1221247.3.706.peg, 1221247.3.839.peg, 1221247.3.155_17.peg, 1221247.3.1169_22.peg, 1221247.3.3182_21.peg, 1221247.3.620_22.peg, B743_RS0100780, B743_RS0103460, 1221247.3.3153.peg, 1221247.3.2373_9.peg, 1221247.3.95.peg